GlycolysisGluconeogenesis in Lactococcus cremoris subsp. cremoris MG1363
Subsystem of Model Exported from COBRA Toolbox (NiravBhattLab/Agenti_AI_for_COBRA), a genome-scale metabolic model of Lactococcus cremoris subsp. cremoris MG1363. It holds 10 reactions.

reaction | equation | compartment | EC | gene rule | PMID
fructose 1 phosphate kinase | ATP + D Fructose 1 phosphate -> ADP + H + D Fructose 1 6 bisphosphate | cytoplasm | - | - | -
fructose bisphosphate aldolase | D Fructose 1 6 bisphosphate <-> Dihydroxyacetone_phosphate + Glyceraldehyde 3 phosphate | cytoplasm | 4.1.2.13 | - | -
triose phosphate isomerase | Dihydroxyacetone_phosphate <-> Glyceraldehyde 3 phosphate | cytoplasm | 5.3.1.1 | - | -
glyceraldehyde 3 phosphate dehydrogenase NAD | NAD+ + Phosphate + Glyceraldehyde 3 phosphate <-> H + Nicotinamide adenine dinucleotide reduced + 3 Phospho D glyceroyl phosphate | cytoplasm | 1.2.1.12, 1.2.1.59 | - | -
phosphoglycerate kinase | ADP + 3 Phospho D glyceroyl phosphate <-> ATP + 3 Phospho D glycerate | cytoplasm | 2.7.2.3 | - | -
phosphoglycerate mutase | 3 Phospho D glycerate <-> D Glycerate 2 phosphate | cytoplasm | 5.4.2.1, 5.4.2.11, 5.4.2.12 | - | -
enolase | D Glycerate 2 phosphate <-> H2O + Phosphoenolpyruvate | cytoplasm | 4.2.1.11 | - | -
fructose bisphosphatase | H2O + D Fructose 1 6 bisphosphate -> Phosphate + D Fructose 6 phosphate | cytoplasm | 3.1.3.11 | - | -
phosphofructokinase | ATP + D Fructose 6 phosphate -> ADP + H + D Fructose 1 6 bisphosphate | cytoplasm | 2.7.1.11 | - | -
glucose 6 phosphate isomerase | D Glucose 6 phosphate <-> D Fructose 6 phosphate | cytoplasm | 5.3.1.9 | - | -